AGORA2 Parabacteroides goldsteinii DSM 19448 WAL 12034: Plant polysaccharide degradation
Organism: Parabacteroides goldsteinii DSM 19448 WAL 12034
5 reactions and 5 genes.
Reactions are grouped by the subsystem they have in other AGORA2 strains.

- Arabinotriose + 2 H2O => 3 L-arabinose in the periplasm. arabinotriose arabinosidase, periplasmatic, no gene assigned.
- H2O + Melibiose => D-Galactose + D-glucose in the cytoplasm. a-galactosidase (melibiose) (EC 3.2.1.22), encoded by HMPREF1535_RS07785 or HMPREF1535_RS09260 or HMPREF1535_RS09245 or HMPREF1535_RS18670 or HMPREF1535_RS09240.
- H2O + Stachyose <=> D-Galactose + Raffinose in the cytoplasm. a-galactosidase (stachyose) (EC 3.2.1.22), encoded by HMPREF1535_RS18670 or HMPREF1535_RS09240 or HMPREF1535_RS07785 or HMPREF1535_RS09260 or HMPREF1535_RS09245.
- H2O + Raffinose => D-Galactose + Sucrose in the cytoplasm. Raffinose galactohydrolase (EC 3.2.1.22), encoded by HMPREF1535_RS18670 or HMPREF1535_RS09240 or HMPREF1535_RS07785 or HMPREF1535_RS09260 or HMPREF1535_RS09245.
- H2O + Sucrose => D-Fructose + D-glucose in the cytoplasm. sucrose hydrolyzing enzyme (EC 3.2.1.26), no gene assigned.

Genes: HMPREF1535_RS07785, HMPREF1535_RS09260, HMPREF1535_RS09245, HMPREF1535_RS18670, HMPREF1535_RS09240